One subsystem of unknown_taxon_SEED_model (freiburgermsu/CommScores), a genome-scale metabolic model of an organism or community that the file does not name: 23 reactions and 39 genes.
The model file names no subsystems; reactions are grouped by the subsystem or pathway that their identifiers have in BiGG, VMH, KEGG or MetaCyc, so a group may be only a fragment of its pathway.

1. ATP:shikimate 3-phosphotransferase, EC 2.7.1.71
   ATP + Shikimate => ADP + H+ + 3-phosphoshikimate  (cytosol)
   Genes: (PAg3_S12_assembly.RAST.CDS.3487 or PAg3_S12_assembly.RAST.CDS.3487_mRNA) or (PAg3_S12_assembly.RAST.CDS.3212 or PAg3_S12_assembly.RAST.CDS.3212_mRNA)

2. Phosphoenolpyruvate 3 phosphoshikimate 5 O 1 carboxyvinyl transferase, EC 2.5.1.19
   Phosphoenolpyruvate + 3-phosphoshikimate <=> Phosphate + 5-O--1-Carboxyvinyl-3-phosphoshikimate  (cytosol)
   Genes: PAg3_S12_assembly.RAST.CDS.4422 or (PAg3_S12_assembly.RAST.CDS.2060 or PAg3_S12_assembly.RAST.CDS.2060_mRNA)

3. 5 O 1 Carboxyvinyl 3 phosphoshikimate phosphate lyase chorismate forming, EC 4.2.3.5
   5-O--1-Carboxyvinyl-3-phosphoshikimate => Phosphate + Chorismate  (cytosol)
   Genes: PAg3_S12_assembly.RAST.CDS.2374 or PAg3_S12_assembly.RAST.CDS.2374_mRNA

4. Chorismate pyruvate-lyase (amino-accepting), EC 4.1.3.27
   L-Glutamine + Chorismate => Pyruvate + L-Glutamate + H+ + Anthranilate  (cytosol)
   Genes: (PAg3_S12_assembly.RAST.CDS.342 or PAg3_S12_assembly.RAST.CDS.342_mRNA) and PAg3_S12_assembly.RAST.CDS.341

5. N 5 Phospho D ribosylanthranilate pyrophosphate phosphoribosyl transferase, EC 2.4.2.18
   Anthranilate + PRPP => PPi + H+ + N-5-phosphoribosyl-anthranilate  (cytosol)
   Genes: PAg3_S12_assembly.RAST.CDS.340 or PAg3_S12_assembly.RAST.CDS.340_mRNA or PAg3_S12_assembly.RAST.CDS.341

6. N-(5-Phospho-beta-D-ribosyl)anthranilate ketol-isomerase, EC 5.3.1.24
   N-5-phosphoribosyl-anthranilate <=> 1-(2-carboxyphenylamino)-1-deoxyribulose 5-phosphate  (cytosol)
   Genes: PAg3_S12_assembly.RAST.CDS.339

7. 1 2 Carboxyphenylamino 1 deoxy D ribulose 5 phosphate carboxy lyasecyclizing, EC 4.1.1.48
   H+ + 1-(2-carboxyphenylamino)-1-deoxyribulose 5-phosphate => H2O + CO2 + Indoleglycerol phosphate  (cytosol)
   Genes: PAg3_S12_assembly.RAST.CDS.339

8. 1S 2R 1 C indol 3 ylglycerol 3 phosphate D glyceraldehyde 3 phosphate lyase, EC 4.1.2.8, 4.2.1.20
   Indoleglycerol phosphate <=> Glyceraldehyde3-phosphate + indol  (cytosol)
   Genes: (PAg3_S12_assembly.RAST.CDS.338 or PAg3_S12_assembly.RAST.CDS.338_mRNA) and (PAg3_S12_assembly.RAST.CDS.337 or PAg3_S12_assembly.RAST.CDS.337_mRNA)

9. L serine hydro lyase adding indole L tryptophan forming, EC 4.2.1.122, 4.2.1.20
   L-Serine + indol => H2O + L-Tryptophan  (cytosol)
   Genes: (PAg3_S12_assembly.RAST.CDS.338 or PAg3_S12_assembly.RAST.CDS.338_mRNA) and (PAg3_S12_assembly.RAST.CDS.337 or PAg3_S12_assembly.RAST.CDS.337_mRNA)

10. Chorismate pyruvatemutase, EC 5.4.99.5
   Chorismate => Prephenate  (cytosol)
   Genes: (PAg3_S12_assembly.RAST.CDS.2802 or PAg3_S12_assembly.RAST.CDS.4423) or (PAg3_S12_assembly.RAST.CDS.4007 or PAg3_S12_assembly.RAST.CDS.4007_mRNA) or (PAg3_S12_assembly.RAST.CDS.4422 or PAg3_S12_assembly.RAST.CDS.4423)

11. Prephenate:NAD+ oxidoreductase(decarboxylating), EC 1.3.1.12
   NAD + Prephenate => NADH + CO2 + p-hydroxyphenylpyruvate  (cytosol)
   Genes: PAg3_S12_assembly.RAST.CDS.4422 or (PAg3_S12_assembly.RAST.CDS.2060 or PAg3_S12_assembly.RAST.CDS.2060_mRNA)

12. Prephenate:NADP+ oxidoreductase(decarboxylating), EC 1.3.1.13
   NADP + Prephenate => NADPH + CO2 + p-hydroxyphenylpyruvate  (cytosol)
   Genes: PAg3_S12_assembly.RAST.CDS.4422

13. prephenate hydro lyase decarboxylating phenylpyruvate forming, EC 4.2.1.51, 4.2.1.91
   H+ + Prephenate => H2O + CO2 + Phenylpyruvate  (cytosol)
   Genes: (PAg3_S12_assembly.RAST.CDS.2802 or PAg3_S12_assembly.RAST.CDS.4423) or (PAg3_S12_assembly.RAST.CDS.4422 or PAg3_S12_assembly.RAST.CDS.4423)

14. L arogenate 2 oxoglutarate aminotransferase, EC 2.6.1.57, 2.6.1.78
   Oxaloacetate + Pretyrosine <=> L-Aspartate + Prephenate  (cytosol)
   Genes: PAg3_S12_assembly.RAST.CDS.887 or PAg3_S12_assembly.RAST.CDS.887_mRNA

15. chorismate pyruvate lyase amino accepting anthranilate forming, EC 4.1.3.27
   NH3 + Chorismate => H2O + Pyruvate + H+ + Anthranilate  (cytosol)
   Genes: (PAg3_S12_assembly.RAST.CDS.342 or PAg3_S12_assembly.RAST.CDS.342_mRNA) and PAg3_S12_assembly.RAST.CDS.341

16. Shikimate pyrroloquinoline quinone 3 oxidoreductase, EC 1.1.5.8, 1.1.99.25
   Pyrroloquinoline-quinone + Shikimate <=> PQQH2 + 3-Dehydroshikimate  (cytosol)
   Genes: PAg3_S12_assembly.RAST.CDS.3865 or PAg3_S12_assembly.RAST.CDS.3865_mRNA

17. Shikimate NADP plus 3 oxidoreductase, EC 1.1.1.25, 1.1.1.282
   NADP + Shikimate <=> NADPH + H+ + 3-Dehydroshikimate  (cytosol)
   Genes: PAg3_S12_assembly.RAST.CDS.3571 or PAg3_S12_assembly.RAST.CDS.3571_mRNA

18. L arogenate hydro lyase decarboxylating L phenylalanine forming, EC 4.2.1.51, 4.2.1.91
   H+ + Pretyrosine => H2O + CO2 + L-Phenylalanine  (cytosol)
   Genes: PAg3_S12_assembly.RAST.CDS.2802

19. Phosphoenolpyruvate D erythrose 4 phosphate C 1 carboxyvinyltransferase phosphate hydrolysing 2 carboxy 2 oxoethyl forming, EC 2.5.1.54, 4.1.2.15
   H2O + Phosphoenolpyruvate + D-Erythrose4-phosphate => Phosphate + DAHP  (cytosol)
   Genes: PAg3_S12_assembly.RAST.CDS.1900 or PAg3_S12_assembly.RAST.CDS.1900_mRNA or PAg3_S12_assembly.RAST.CDS.4421 or PAg3_S12_assembly.RAST.CDS.4421_mRNA or PAg3_S12_assembly.RAST.CDS.718 or PAg3_S12_assembly.RAST.CDS.718_mRNA

20. 2 Dehydro 3 deoxy D arabino heptonate 7 phosphate phosphate lyase cyclyzing, EC 4.2.3.4
   DAHP => Phosphate + 5-Dehydroquinate  (cytosol)
   Genes: PAg3_S12_assembly.RAST.CDS.3488 or PAg3_S12_assembly.RAST.CDS.3488_mRNA

21. 3-Dehydroquinate hydro-lyase, EC 4.2.1.10
   5-Dehydroquinate => H2O + 3-Dehydroshikimate  (cytosol)
   Genes: PAg3_S12_assembly.RAST.CDS.4532 or PAg3_S12_assembly.RAST.CDS.4532_mRNA

22. Quinate pyrroloquinoline quinone 3 oxidoreductase, EC 1.1.5.8, 1.1.99.25
   Pyrroloquinoline-quinone + Quinate => 5-Dehydroquinate + PQQH2  (cytosol)
   Genes: PAg3_S12_assembly.RAST.CDS.3865 or PAg3_S12_assembly.RAST.CDS.3865_mRNA

23. L-arogenate:NAD+ oxidoreductase, EC 1.3.1.43, 1.3.1.79
   NAD + Pretyrosine => NADH + CO2 + L-Tyrosine  (cytosol)
   Genes: PAg3_S12_assembly.RAST.CDS.4422

Genes: PAg3_S12_assembly.RAST.CDS.338, PAg3_S12_assembly.RAST.CDS.338_mRNA, PAg3_S12_assembly.RAST.CDS.337, PAg3_S12_assembly.RAST.CDS.337_mRNA, PAg3_S12_assembly.RAST.CDS.3487, PAg3_S12_assembly.RAST.CDS.3487_mRNA, PAg3_S12_assembly.RAST.CDS.3212, PAg3_S12_assembly.RAST.CDS.3212_mRNA, PAg3_S12_assembly.RAST.CDS.4422, PAg3_S12_assembly.RAST.CDS.2060, PAg3_S12_assembly.RAST.CDS.2060_mRNA, PAg3_S12_assembly.RAST.CDS.3488, PAg3_S12_assembly.RAST.CDS.3488_mRNA, PAg3_S12_assembly.RAST.CDS.342, PAg3_S12_assembly.RAST.CDS.342_mRNA, PAg3_S12_assembly.RAST.CDS.341, PAg3_S12_assembly.RAST.CDS.3865, PAg3_S12_assembly.RAST.CDS.3865_mRNA, PAg3_S12_assembly.RAST.CDS.2802, PAg3_S12_assembly.RAST.CDS.4423, PAg3_S12_assembly.RAST.CDS.4007, PAg3_S12_assembly.RAST.CDS.4007_mRNA, PAg3_S12_assembly.RAST.CDS.3571, PAg3_S12_assembly.RAST.CDS.3571_mRNA, PAg3_S12_assembly.RAST.CDS.2374, PAg3_S12_assembly.RAST.CDS.2374_mRNA, PAg3_S12_assembly.RAST.CDS.887, PAg3_S12_assembly.RAST.CDS.887_mRNA, PAg3_S12_assembly.RAST.CDS.339, PAg3_S12_assembly.RAST.CDS.340, PAg3_S12_assembly.RAST.CDS.340_mRNA, PAg3_S12_assembly.RAST.CDS.4532, PAg3_S12_assembly.RAST.CDS.4532_mRNA, PAg3_S12_assembly.RAST.CDS.1900, PAg3_S12_assembly.RAST.CDS.1900_mRNA, PAg3_S12_assembly.RAST.CDS.4421, PAg3_S12_assembly.RAST.CDS.4421_mRNA, PAg3_S12_assembly.RAST.CDS.718, PAg3_S12_assembly.RAST.CDS.718_mRNA

Subsystem: Phenylalanine, tyrosine and tryptophan biosynthesis